One subsystem of Gut microbiome atlas model msp_0179, a genome-scale metabolic model of Coprococcus eutactus 1 (metagenomic species pangenome msp_0179): 25 reactions.
The model file names no subsystems; reactions are grouped by the subsystem or pathway that their identifiers have in BiGG, VMH, KEGG or MetaCyc, so a group may be only a fragment of its pathway.

1. Acetate:CoA ligase (AMP-forming), EC 6.2.1.1
   ATP + CoA + Acetate + H+ => PPi + AMP + Acetyl-CoA  (cytosol)

2. acetyl-CoA:enzyme N6-(dihydrolipoyl)lysine S-acetyltransferase, EC 2.3.1.12
   Acetyl-CoA + Dihydrolipoamide <=> CoA + S-Acetyldihydrolipoamide  (cytosol)

3. ATP:oxaloacetate carboxy-lyase (transphosphorylating), EC 4.1.1.49
   ATP + Oxaloacetate + H+ => ADP + CO2 + Phosphoenolpyruvate  (cytosol)

4. ATP:pyruvate O2-phosphotransferase, EC 2.7.1.40
   ADP + Phosphoenolpyruvate => ATP + Pyruvate  (cytosol)

5. pyruvate:thiamin diphosphate acetaldehydetransferase, EC 1.2.4.1, 2.2.1.6, 4.1.1.1
   Pyruvate + TPP + H+ => CO2 + 2-Hydroxyethyl-ThPP  (cytosol)

6. 2-(alpha-Hydroxyethyl)thiamine diphosphate:lipoamide, EC 1.2.4.1
   Lipoamide + 2-Hydroxyethyl-ThPP => TPP + S-Acetyldihydrolipoamide  (cytosol)

7. (S)-Lactate:NAD+ oxidoreductase, EC 1.1.1.27
   NADH + Pyruvate + H+ => NAD + L-Lactate  (cytosol)

8. pyruvate:ferredoxin 2-oxidoreductase (CoA-acetylating), EC 1.2.7.1
   CoA + Pyruvate + 2 Oxidizedferredoxin => CO2 + Acetyl-CoA + 2 H+ + 2 Reducedferredoxin  (cytosol)

9. 2-Phospho-D-glycerate hydro-lyase, EC 4.2.1.11
   2-Phospho-D-glycerate <=> H2O + Phosphoenolpyruvate  (cytosol)

10. GTP:oxaloacetate carboxy-lyase (transphosphorylating), EC 4.1.1.32
   Oxaloacetate + GTP + H+ => CO2 + GDP + Phosphoenolpyruvate  (cytosol)

11. ITP:oxaloacetate carboxy-lyase (transphosphorylating), EC 4.1.1.32
   Oxaloacetate + H+ + ITP => CO2 + Phosphoenolpyruvate + IDP  (cytosol)

12. Ethanol:NADP+ oxidoreductase, EC 1.1.1.2, 1.1.1.71
   NADP + Ethanol <=> NADPH + H+ + Acetaldehyde  (cytosol)

13. Ethanol:NAD+ oxidoreductase, EC 1.1.1.1, 1.1.1.71
   NAD + Ethanol <=> NADH + H+ + Acetaldehyde  (cytosol)

14. alpha-D-Glucose 1-phosphate 1,6-phosphomutase, EC 5.4.2.2, 5.4.2.5
   Glucose-1-phosphate <=> D-glucose-6-phosphate  (cytosol)

15. alpha-D-Glucose 6-phosphate ketol-isomerase, EC 5.1.3.15, 5.3.1.9
   D-glucose-6-phosphate <=> beta-D-Glucose 6-phosphate  (cytosol)

16. beta-D-Glucose 6-phosphate ketol-isomerase, EC 5.3.1.9
   beta-D-Glucose 6-phosphate <=> D-fructose-6-phosphate  (cytosol)

17. D-Glyceraldehyde-3-phosphate ketol-isomerase, EC 5.3.1.1
   Glyceraldehyde3-phosphate <=> Glycerone-phosphate  (cytosol)

18. D-Glyceraldehyde-3-phosphate:NAD+ oxidoreductase(phosphorylating), EC 1.2.1.12, 1.2.1.13, 1.2.1.59
   NAD + Phosphate + Glyceraldehyde3-phosphate <=> NADH + 1,3-Bisphospho-D-glycerate  (cytosol)

19. ATP:3-phospho-D-glycerate 1-phosphotransferase, EC 2.7.2.3
   ADP + 1,3-Bisphospho-D-glycerate => ATP + H+ + 3-Phosphoglycerate  (cytosol)

20. 2-Phospho-D-glycerate 2,3-phosphomutase, EC 5.4.2.1, 5.4.2.4
   2-Phospho-D-glycerate <=> 3-Phosphoglycerate  (cytosol)

21. alpha-D-Glucose 1-epimerase, EC 5.1.3.3
   D-Glucose <=> beta-D-Glucose  (cytosol)

22. ATP:D-glucose 6-phosphotransferase, EC 2.7.1.1, 2.7.1.2
   ATP + beta-D-Glucose => ADP + beta-D-Glucose 6-phosphate  (cytosol)

23. Arbutin 6-phosphate glucohydrolase, EC 3.2.1.86
   H2O + Arbutin-6P => Quinol + beta-D-Glucose 6-phosphate  (cytosol)

24. Salicin 6-phosphate glucohydrolase, EC 3.2.1.86
   H2O + Salicin-6P => beta-D-Glucose 6-phosphate + Saligenin  (cytosol)

25. Protein-N(pai)-phosphohistidine:sugar N(pai)-phosphotransferase, EC 2.7.1.69
   D-Glucose + H+ + Protein N-pros-phosphohistidine => D-glucose-6-phosphate + Protein histidine  (cytosol)

Subsystem: Glycolysis / Gluconeogenesis